698952.3 (emmamglass/bacterialvaginosis_interactions): Starch and sucrose metabolism
Organism: Gardnerella vaginalis 0288E
9 reactions and 15 genes.
The model file names no subsystems; reactions are grouped by the subsystem or pathway that their identifiers have in BiGG, VMH, KEGG or MetaCyc, so a group may be only a fragment of its pathway.
Identifiers like noa:BKM31_32915 are KEGG genes, often of other species, which seem to stand in for this genome's matching genes.

1. D-Glucoside glucohydrolase (rxn06403_c), EC 3.2.1.21
   D-Glucoside + H2O <=> D-Glucose + ROH  (cytosol)
   Genes: noa:BKM31_32915

2. Cellobiose Glucohydrolase (rxn33580_c), EC 3.2.1.21
   CELB + H2O <=> 2 beta-D-Glucose  (cytosol)
   Genes: noa:BKM31_32915

3. Isomaltose 6-alpha-D-glucanohydrolase (rxn15233_c), EC 3.2.1.10
   Brachiose + H2O <=> beta-D-Glucose + ALPHA-D-GLUCOSE  (cytosol)
   Genes: gvh:HMPREF9231_0082

4. maltose glucohydrolase (rxn32595_c), EC 3.2.1.20
   Maltose + H2O <=> 2 ALPHA-D-GLUCOSE  (cytosol)
   Genes: aft:BBF96_01660 or bpsc:BBPC_1736 or ane:AN27039_2097 or bfr:BF1397

5. R06088 (rxn28256_c), EC 3.2.1.20, 3.2.1.26, 3.2.1.48
   H2O + Sucrose <=> FRUCTOSE + ALPHA-D-GLUCOSE  (cytosol)
   Genes: aft:BBF96_01660 or bpsc:BBPC_1736 or ane:AN27039_2097 or bfr:BF1397

6. Hexokinase (rxn38344_c), EC 2.7.1.1, 2.7.1.4
   ATP + FRUCTOSE <=> ADP + H+ + 6-O-phosphonato-beta-D-fructofuranose  (cytosol)
   Genes: gvh:HMPREF9231_0350

7. 1,4-alpha-D-Glucan:orthophosphate alpha-D-glucosyltransferase (rxn31426_c), EC 2.4.1.1
   Amylose + Glucose-1-phosphate <=> Starch + Phosphate  (cytosol)
   Genes: gvh:HMPREF9231_1311 or gvg:HMPREF0421_21227 or gvh:HMPREF9231_0024 or gvh:HMPREF9231_0120 or gvg:HMPREF0421_21288

8. beta-D-Glucose 1-phosphate 1,6-phosphomutase (rxn01967_c), EC 5.4.2.6
   beta-D-Glucose 1-phosphate <=> beta-D-Glucose 6-phosphate  (cytosol)
   Genes: lby:Lbys_1883 or aarg:Aargi30884_05980

9. Maltose alpha-D-glucosylmutase (rxn15226_c), EC 5.4.99.16
   Maltose <=> TRHL  (cytosol)
   Genes: gvh:HMPREF9231_1307

Genes: noa:BKM31_32915, gvh:HMPREF9231_1311, gvg:HMPREF0421_21227, gvh:HMPREF9231_0024, gvh:HMPREF9231_0120, gvg:HMPREF0421_21288, lby:Lbys_1883, aarg:Aargi30884_05980, aft:BBF96_01660, bpsc:BBPC_1736, ane:AN27039_2097, bfr:BF1397, gvh:HMPREF9231_1307, gvh:HMPREF9231_0350, gvh:HMPREF9231_0082